One carbon pool by folate in Bifidobacterium animalis subsp. lactis (strain DSM 10140 / JCM 10602 / LMG 18314)
Subsystem of Path2Models BMID000000141294, a genome-scale metabolic model of Bifidobacterium animalis subsp. lactis (strain DSM 10140 / JCM 10602 / LMG 18314). It holds 20 reactions and 10 genes.
The model assigns no subsystems; reactions are grouped by the KEGG pathway of their KEGG reaction, so a group may be only a fragment of its pathway. Arrows are two-way because the pipeline did not curate directions.

1. 5,10-Methylenetetrahydrofolate:dUMP C-methyltransferase, EC 2.1.1.45
   (6R)-5,10-methylenetetrahydrofolate + dUMP <-> dTMP + dihydrofolate(2-)  (intracellular)
   Genes: BALAT_RS02275

2. 5,6,7,8-tetrahydrofolate:NAD+ oxidoreductase, EC 1.5.1.3
   H(+) + NADH(2-) + dihydrofolate(2-) <-> (6S)-5,6,7,8-tetrahydrofolate + NAD(+)  (intracellular)
   Genes: BALAT_RS02280

3. dihydrofolate:NAD+ oxidoreductase, EC 1.5.1.3
   H(+) + NADH(2-) + folate <-> dihydrofolate(2-) + NAD(+)  (intracellular)
   Genes: BALAT_RS02280

4. 5,6,7,8-tetrahydrofolate:NADP+ oxidoreductase, EC 1.5.1.3
   H(+) + dihydrofolate(2-) + NADPH <-> NADP(+) + (6S)-5,6,7,8-tetrahydrofolate  (intracellular)
   Genes: BALAT_RS02280

5. dihydrofolate:NADP+ oxidoreductase, EC 1.5.1.3
   H(+) + NADPH + folate <-> dihydrofolate(2-) + NADP(+)  (intracellular)
   Genes: BALAT_RS02280

6. 5-methyltetrahydrofolate:NADP+ oxidoreductase, EC 1.5.1.20, 1.7.99.5
   H(+) + (6R)-5,10-methylenetetrahydrofolate + NADPH <-> 5-methyltetrahydrofolate(2-) + NADP(+)  (intracellular)
   Genes: metF

7. 5-methyltetrahydrofolate:NAD+ oxidoreductase, EC 1.5.1.20
   H(+) + NADH(2-) + (6R)-5,10-methylenetetrahydrofolate <-> 5-methyltetrahydrofolate(2-) + NAD(+)  (intracellular)
   Genes: metF

8. 5-Methyltetrahydrofolate:L-homocysteine S-methyltransferase, EC 2.1.1.13, 2.1.1.14
   L-methionine zwitterion + (6S)-5,6,7,8-tetrahydrofolate <-> homocysteine zwitterion + 5-methyltetrahydrofolate(2-)  (intracellular)
   Genes: metE

9. 5-methyltetrahydrofolate:ferredoxin oxidoreductase, EC 1.5.7.1
   2 H(+) + 2 reduced ferredoxin + (6R)-5,10-methylenetetrahydrofolate <-> 2 oxidized ferredoxin + 5-methyltetrahydrofolate(2-)  (intracellular)
   Genes: metF

10. 5,6,7,8-tetrahydrofolate:NAD+ oxidoreductase, EC 1.5.1.3
   2 H(+) + 2 NADH(2-) + folate <-> (6S)-5,6,7,8-tetrahydrofolate + 2 NAD(+)  (intracellular)
   Genes: BALAT_RS02280

11. 5,10-methylenetetrahydrofolate:NAD+ oxidoreductase, EC 1.5.1.15, 1.5.1.5
   (6R)-5,10-methylenetetrahydrofolate + NAD(+) <-> NADH(2-) + (6R)-5,10-methenyltetrahydrofolate  (intracellular)
   Genes: BALAT_RS04885

12. R04326, EC 2.1.2.2
   H2O + N(1)-(5-phospho-D-ribosyl)glycinamide(1-) + (6R)-5,10-methenyltetrahydrofolate <-> 2 H(+) + N(2)-formyl-N(1)-(5-phospho-D-ribosyl)glycinamide(2-) + (6S)-5,6,7,8-tetrahydrofolate  (intracellular)
   Genes: purT

13. 10-Formyltetrahydrofolate:5'-phosphoribosylglycinamide formyltransferase, EC 2.1.2.2
   H(+) + N(2)-formyl-N(1)-(5-phospho-D-ribosyl)glycinamide(2-) + (6S)-5,6,7,8-tetrahydrofolate <-> 10-formyltetrahydrofolate(2-) + N(1)-(5-phospho-D-ribosyl)glycinamide(1-)  (intracellular)
   Genes: purT or BALAT_RS01135 or purH

14. 10-Formyltetrahydrofolate:5'-phosphoribosyl-5-amino-4-imidazolecarboxamide formyltransferase, EC 2.1.2.3
   10-formyltetrahydrofolate(2-) + 5-amino-1-(5-phospho-D-ribosyl)imidazole-4-carboxamide(2-) <-> 5-formamido-1-(5-phospho-D-ribosyl)imidazole-4-carboxamide(2-) + (6S)-5,6,7,8-tetrahydrofolate  (intracellular)
   Genes: purH or BALAT_RS01135 or purT

15. 10-Formyltetrahydrofolate:L-methionyl-tRNA N-formyltransferase, EC 2.1.2.9
   (6S)-5,6,7,8-tetrahydrofolate + N-formylmethionyl-tRNA(fMet) <-> 10-formyltetrahydrofolate(2-) + Met-tRNA(Met)  (intracellular)
   Genes: fmt

16. 5,10-Methenyltetrahydrofolate 5-hydrolase (decyclizing), EC 3.5.4.9, 6.3.4.3
   H2O + (6R)-5,10-methenyltetrahydrofolate <-> H(+) + 10-formyltetrahydrofolate(2-)  (intracellular)
   Genes: BALAT_RS04885

17. Formate:tetrahydrofolate ligase (ADP-forming), EC 3.5.4.9, 6.3.4.3
   ATP + formate + (6S)-5,6,7,8-tetrahydrofolate <-> 10-formyltetrahydrofolate(2-) + ADP + phosphate  (intracellular)
   Genes: BALAT_RS01135 or purT or purH

18. 5,6,7,8-tetrahydrofolate:NADP+ oxidoreductase, EC 1.5.1.3
   2 H(+) + 2 NADPH + folate <-> 2 NADP(+) + (6S)-5,6,7,8-tetrahydrofolate  (intracellular)
   Genes: BALAT_RS02280

19. 5,10-methylenetetrahydrofolate:NADP+ oxidoreductase, EC 1.5.1.5
   (6R)-5,10-methylenetetrahydrofolate + NADP(+) <-> (6R)-5,10-methenyltetrahydrofolate + NADPH  (intracellular)
   Genes: BALAT_RS04885

20. 5-Formyltetrahydrofolate cyclo-ligase (ADP-forming), EC 6.3.3.2
   H(+) + ATP + 5-Formyltetrahydrofolate <-> H(+) + (6R)-5,10-methenyltetrahydrofolate + ADP + phosphate  (intracellular)
   Genes: BALAT_RS01775